One subsystem of Leptolyngbya_sp.O-77 (paromita98/RECONSTRUCTION-OF-GENOME-SCALE-METABOLIC-MODEL), a genome-scale metabolic model of an organism or community that the file does not name: 58 reactions and 13 genes.

1. 2,5-dioxopentanoate:NADP+ 5-oxidoreductase, EC 1.2.1.26
   H2O + NADP + 2,5-Dioxopentanoate <-> 2 H+ + 2-Oxoglutarate + NADPH  (cytosol)
   Genes: NZ_AP017367_1_1610147_1608759 or NZ_AP017367_1_2937659_2939098 or NZ_AP017367_1_3377048_3378463 or NZ_AP017367_1_3406301_3404772 or NZ_AP017367_1_834829_833447

2. Ethanol:NAD+ oxidoreductase, EC 1.1.1.1
   NAD + Ethanol <-> H+ + NADH + Acetaldehyde  (cytosol)
   Genes: NZ_AP017367_1_4647411_4644808

3. Acetaldehyde:NAD+ oxidoreductase, EC 1.2.1.5
   H2O + NAD + Acetaldehyde -> 2 H+ + NADH + Acetate  (cytosol)
   Genes: NZ_AP017367_1_1610147_1608759 or NZ_AP017367_1_2937653_2939086 or NZ_AP017367_1_3377051_3378466 or NZ_AP017367_1_3406301_3404772 or NZ_AP017367_1_834829_833447

4. 3-aminopropanal:NAD+ oxidoreductase, EC 1.2.1.5
   2 H+ + NADH + beta-Alanine <-> H2O + NAD + 3-Aminopropanal  (cytosol)
   Genes: NZ_AP017367_1_1610147_1608759 or NZ_AP017367_1_2937653_2939086 or NZ_AP017367_1_3377051_3378466 or NZ_AP017367_1_3406301_3404772 or NZ_AP017367_1_834844_833453

5. Glycerol:NAD+ oxidoreductase, EC 1.1.1.1
   NAD + Glycerol <-> H+ + NADH + D-Glyceraldehyde  (cytosol)
   Genes: NZ_AP017367_1_4647411_4644808

6. D-Glyceraldehyde:NAD+ oxidoreductase, EC 1.2.1.3, 1.1.1.70
   H2O + NAD + D-Glyceraldehyde -> 2 H+ + NADH + Glycerate  (cytosol)
   Genes: NZ_AP017367_1_1610147_1608759 or NZ_AP017367_1_2937653_2939086 or NZ_AP017367_1_3377048_3378463 or NZ_AP017367_1_3406301_3404772 or NZ_AP017367_1_834829_833447

7. 4-Aminobutyraldehyde:NAD+ oxidoreductase, EC 1.2.1.3, 1.1.1.70
   H2O + NADP + 4-Aminobutanal -> 2 H+ + NADPH + GABA  (cytosol)
   Genes: NZ_AP017367_1_1610147_1608759 or NZ_AP017367_1_2937653_2939086 or NZ_AP017367_1_3377048_3378463 or NZ_AP017367_1_3406301_3404772 or NZ_AP017367_1_834829_833447

8. Retinol:NAD+ oxidoreductase, EC 1.1.1.1
   NAD + Retinol <-> H+ + NADH + Retinal  (cytosol)
   Genes: NZ_AP017367_1_4647411_4644808

9. Tryptamine:oxygen oxidoreductase(deaminating)(flavin-containing), EC 1.4.3.22
   H2O + O2 + Tryptamine -> NH3 + H2O2 + Indoleacetaldehyde  (cytosol)
   Genes: NZ_AP017367_1_2337807_2335879 or NZ_AP017367_1_3913643_3914974

10. Indole-3-acetaldehyde:NAD+ oxidoreductase, EC 1.2.1.3, 1.1.1.70
   H2O + NAD + Indoleacetaldehyde <-> 2 H+ + NADH + Indoleacetate  (cytosol)
   Genes: NZ_AP017367_1_1610147_1608759 or NZ_AP017367_1_2937653_2939086 or NZ_AP017367_1_3377048_3378463 or NZ_AP017367_1_3406301_3404772 or NZ_AP017367_1_834829_833447

11. Propane-1,3-diol:NAD+ 1-oxidoreductase, EC 1.1.1.1
   H+ + NADH + Propanal <-> NAD + Optal  (cytosol)
   Genes: NZ_AP017367_1_4647411_4644808

12. Tyramine:oxygen oxidoreductase(deaminating)(flavin-containing), EC 1.4.3.21, 1.4.3.4, 1.4.3.9
   H2O + O2 + Tyramine -> NH3 + H2O2 + 4-Hydroxyphenylacetaldehyde  (cytosol)
   Genes: NZ_AP017367_1_2337807_2335879 or NZ_AP017367_1_3913643_3914974

13. 4-Hydroxyphenylethanol:NAD+ oxidoreductase, EC 1.1.1.1
   NAD + Tyrosol <-> H+ + NADH + 4-Hydroxyphenylacetaldehyde  (cytosol)
   Genes: NZ_AP017367_1_4647411_4644808

14. Aminoacetone:oxygen oxidoreductase(deaminating)(flavin-containing), EC 1.4.3.21, 1.4.3.4, 1.4.3.9
   H2O + O2 + Aminoacetone -> NH3 + 2-Oxopropanal + H2O2  (cytosol)
   Genes: NZ_AP017367_1_2337807_2335879 or NZ_AP017367_1_3913643_3914974

15. 4-[(1R)-2-Amino-1-hydroxyethyl]-1,2-benzenediol:oxygen oxidoreductase(deaminating)(flavin-containing), EC 1.4.3.21, 1.4.3.4, 1.4.3.9
   H2O + O2 + Arterenol -> NH3 + H2O2 + 3,4-Dihydroxymandelaldehyde  (cytosol)
   Genes: NZ_AP017367_1_2337807_2335879 or NZ_AP017367_1_3913643_3914974

16. 3,4-Dihydroxyphenylethyleneglycol:NAD+ oxidoreductase, EC 1.1.1.1
   NAD + 3,4-Dihydroxyphenylethyleneglycol <-> H+ + NADH + 3,4-Dihydroxymandelaldehyde  (cytosol)
   Genes: NZ_AP017367_1_4647411_4644808

17. 3,4-Dihydroxymandelaldehyde:NAD+ oxidoreductase, EC 1.2.1.5
   H2O + NAD + 3,4-Dihydroxymandelaldehyde <-> 2 H+ + NADH + Dihydroxymandelic acid  (cytosol)
   Genes: NZ_AP017367_1_1610147_1608759 or NZ_AP017367_1_2937653_2939086 or NZ_AP017367_1_3377051_3378466 or NZ_AP017367_1_3406301_3404772 or NZ_AP017367_1_834829_833447

18. 4-aminobutanal:NAD+ 1-oxidoreductase, EC 1.2.1.19, 1.5.1.35
   H2O + NAD + 4-Aminobutanal -> 2 H+ + NADH + GABA  (cytosol)
   Genes: NZ_AP017367_1_1610147_1608759 or NZ_AP017367_1_2937653_2939086 or NZ_AP017367_1_3377048_3378463 or NZ_AP017367_1_3406301_3404772 or NZ_AP017367_1_834844_833453

19. Phenylethylalcohol:NAD+ oxidoreductase, EC 1.1.1.1
   NAD + 2-phenylethanol <-> H+ + NADH + alpha-Tolualdehyde  (cytosol)
   Genes: NZ_AP017367_1_4647411_4644808

20. Phenethylamine:oxygen oxidoreductase (deaminating), EC 1.4.3.21, 1.4.3.4, 1.4.3.9
   H2O + O2 + Phenethylamine -> NH3 + H2O2 + alpha-Tolualdehyde  (cytosol)
   Genes: NZ_AP017367_1_2337807_2335879 or NZ_AP017367_1_3913643_3914974

21. 5-Hydroxytryptamine:oxygen oxidoreductase(deaminating)(flavin-containing), EC 1.4.3.21, 1.4.3.4, 1.4.3.9
   H2O + O2 + Serotonin -> NH3 + H2O2 + 5-Hydroxyindoleacetaldehyde  (cytosol)
   Genes: NZ_AP017367_1_2337807_2335879 or NZ_AP017367_1_3913643_3914974

22. 5-Hydroxyindoleacetaldehyde:NAD+ oxidoreductase, EC 1.2.1.3, 1.1.1.70
   H2O + NAD + 5-Hydroxyindoleacetaldehyde <-> 2 H+ + NADH + 5-Hydroxyindoleacetate  (cytosol)
   Genes: NZ_AP017367_1_1610147_1608759 or NZ_AP017367_1_2937653_2939086 or NZ_AP017367_1_3377048_3378463 or NZ_AP017367_1_3406301_3404772 or NZ_AP017367_1_834829_833447

23. 4-[(1R)-1-Hydroxy-2-(methylamino)ethyl]-1,2-benzenediol:oxygen oxidoreductase(deaminating)(flavin-containing), EC 1.4.3.21, 1.4.3.4, 1.4.3.9
   H2O + O2 + L-Adrenaline -> H2O2 + Methanamine + 3,4-Dihydroxymandelaldehyde  (cytosol)
   Genes: NZ_AP017367_1_2337807_2335879 or NZ_AP017367_1_3913643_3914974

24. 2-Propyn-1-al:NAD+ oxidoreductase, EC 1.2.1.3, 1.1.1.70
   H2O + NAD + 2-Propyn-1-al <-> 2 H+ + NADH + Propynoate  (cytosol)
   Genes: NZ_AP017367_1_1610147_1608759 or NZ_AP017367_1_2937653_2939086 or NZ_AP017367_1_3377048_3378463 or NZ_AP017367_1_3406301_3404772 or NZ_AP017367_1_834829_833447

25. D-Glucuronolactone:NAD+ oxidoreductase, EC 1.2.1.3, 1.1.1.70
   2 H2O + NAD + Glucurone -> 3 H+ + NADH + D-Glucarate  (cytosol)
   Genes: NZ_AP017367_1_1610147_1608759 or NZ_AP017367_1_2937653_2939086 or NZ_AP017367_1_3377048_3378463 or NZ_AP017367_1_3406301_3404772 or NZ_AP017367_1_834829_833447

26. 4-Trimethylammoniobutanal:NAD+ 1-oxidoreductase, EC 1.2.1.47
   H2O + NAD + 4-Trimethylammoniobutanal <-> 2 H+ + NADH + gamma-butyrobetaine  (cytosol)
   Genes: NZ_AP017367_1_1610186_1608744 or NZ_AP017367_1_2937653_2939086 or NZ_AP017367_1_3377036_3378457 or NZ_AP017367_1_3406301_3404772 or NZ_AP017367_1_834829_833447

27. (S)-Methylmalonate semialdehyde:NAD+ oxidoreductase, EC 1.2.1.3, 1.1.1.70
   H2O + NAD + 3-Oxo-2-methylpropanoate <-> 2 H+ + NADH + Methylmalonate  (cytosol)
   Genes: NZ_AP017367_1_1610147_1608759 or NZ_AP017367_1_2937653_2939086 or NZ_AP017367_1_3377048_3378463 or NZ_AP017367_1_3406301_3404772 or NZ_AP017367_1_834829_833447

28. N-Acetylputrescine:oxygen oxidoreductase(deaminating)(flavin-containing), EC 1.4.3.21, 1.4.3.4, 1.4.3.9
   H2O + O2 + N-Acetylputrescine -> NH3 + H2O2 + N4-Acetylaminobutanal  (cytosol)
   Genes: NZ_AP017367_1_2337807_2335879 or NZ_AP017367_1_3913643_3914974

29. N4-Acetylaminobutanal:NAD+ oxidoreductase, EC 1.2.1.3, 1.1.1.70
   H2O + NAD + N4-Acetylaminobutanal <-> 2 H+ + NADH + 4-Acetamidobutanoate  (cytosol)
   Genes: NZ_AP017367_1_1610147_1608759 or NZ_AP017367_1_2937653_2939086 or NZ_AP017367_1_3377048_3378463 or NZ_AP017367_1_3406301_3404772 or NZ_AP017367_1_834829_833447

30. Imidazole acetaldehyde:NAD+ oxidoreductase, EC 1.2.1.3, 1.1.1.70
   H2O + NAD + Imidazole acetaldehyde <-> 2 H+ + NADH + 4-Imidazoleacetate  (cytosol)
   Genes: NZ_AP017367_1_1610147_1608759 or NZ_AP017367_1_2937653_2939086 or NZ_AP017367_1_3377048_3378463 or NZ_AP017367_1_3406301_3404772 or NZ_AP017367_1_834829_833447

31. 4-(2-Aminoethyl)-1,2-benzenediol:oxygen oxidoreductase(deaminating)(flavin-containing), EC 1.4.3.21, 1.4.3.4, 1.4.3.9
   H2O + O2 + Dopamine -> NH3 + H2O2 + Protocatechuatealdehyde  (cytosol)
   Genes: NZ_AP017367_1_2337807_2335879 or NZ_AP017367_1_3913643_3914974

32. 3,4-Dihydroxyphenylacetaldehyde:NAD+ oxidoreductase, EC 1.2.1.5
   H2O + NAD + Protocatechuatealdehyde <-> 2 H+ + NADH + Homoprotocatechuate  (cytosol)
   Genes: NZ_AP017367_1_1610147_1608759 or NZ_AP017367_1_2937653_2939086 or NZ_AP017367_1_3377051_3378466 or NZ_AP017367_1_3406301_3404772 or NZ_AP017367_1_834844_833453

33. N-Methylhistamine:oxygen oxidoreductase (deaminating) (copper-containing), EC 1.4.3.21, 1.4.3.4, 1.4.3.9
   H2O + O2 + 3-Methylhistamine -> NH3 + H2O2 + Methylimidazoleacetaldehyde  (cytosol)
   Genes: NZ_AP017367_1_2337807_2335879 or NZ_AP017367_1_3913643_3914974

34. rxn03282, EC 1.1.1.1
   NAD + 5beta-Cholestane-3alpha,7alpha,26-triol <-> H+ + NADH + 3alpha,7alpha-Dihydroxy-5beta-cholestan-26-al  (cytosol)
   Genes: NZ_AP017367_1_4647411_4644808

35. 3alpha,7alpha-Dihydroxy-5beta-cholestan-26-al:NAD+ oxidoreductase, EC 1.2.1.3, 1.1.1.70
   H2O + NAD + 3alpha,7alpha-Dihydroxy-5beta-cholestan-26-al <-> 2 H+ + NADH + 3alpha,7alpha-Dihydroxy-5beta-cholestanate  (cytosol)
   Genes: NZ_AP017367_1_1610147_1608759 or NZ_AP017367_1_2937653_2939086 or NZ_AP017367_1_3377048_3378463 or NZ_AP017367_1_3406301_3404772 or NZ_AP017367_1_834829_833447

36. 3-Methoxytyramine:oxygen oxidoreductase (deaminating) (copper-containing), EC 1.4.3.21, 1.4.3.4, 1.4.3.9
   H2O + O2 + 3-Methoxytyramine -> NH3 + H2O2 + 3-Methoxy-4-hydroxyphenylacetaldehyde  (cytosol)
   Genes: NZ_AP017367_1_2337807_2335879 or NZ_AP017367_1_3913643_3914974

37. L-Normetanephrine:oxygen oxidoreductase (deaminating) (copper-containing), EC 1.4.3.21, 1.4.3.4, 1.4.3.9
   H2O + O2 + L-Normetanephrine -> NH3 + H2O2 + 3-Methoxy-4-hydroxyphenylglycolaldehyde  (cytosol)
   Genes: NZ_AP017367_1_2337807_2335879 or NZ_AP017367_1_3913643_3914974

38. 3-Methoxy-4-hydroxyphenylglycolaldehyde:NAD+ oxidoreductase, EC 1.2.1.5
   H2O + NAD + 3-Methoxy-4-hydroxyphenylglycolaldehyde <-> 2 H+ + NADH + Vanillylmandelic acid  (cytosol)
   Genes: NZ_AP017367_1_1610147_1608759 or NZ_AP017367_1_2937653_2939086 or NZ_AP017367_1_3377051_3378466 or NZ_AP017367_1_3406301_3404772 or NZ_AP017367_1_834829_833447

39. L-Metanephrine:oxygen oxidoreductase (deaminating) (flavin-containing), EC 1.4.3.21, 1.4.3.4, 1.4.3.9
   H2O + O2 + L-Metanephrine -> H2O2 + Methanamine + 3-Methoxy-4-hydroxyphenylglycolaldehyde  (cytosol)
   Genes: NZ_AP017367_1_2337807_2335879 or NZ_AP017367_1_3913643_3914974

40. 3-Hydroxykynurenamine:oxygen oxidoreductase(deaminating)(flavin-containing), EC 1.4.3.21, 1.4.3.4, 1.4.3.9
   O2 + 3-Hydroxykynurenamine -> NH3 + H2O2 + Quinoline-4,8-diol  (cytosol)
   Genes: NZ_AP017367_1_2337807_2335879 or NZ_AP017367_1_3913643_3914974

41. 5-Hydroxykynurenamine:oxygen oxidoreductase(deaminating)(flavin-containing), EC 1.4.3.21, 1.4.3.4, 1.4.3.9
   O2 + 5-Hydroxykynurenamine -> NH3 + H2O2 + Quinoline-4,6-diol  (cytosol)
   Genes: NZ_AP017367_1_2337807_2335879 or NZ_AP017367_1_3913643_3914974

42. Chloroacetaldehyde:NAD+ oxidoreductase, EC 1.2.1.3, 1.1.1.70
   H2O + NAD + 2-Chloroethanal <-> 2 H+ + NADH + Chloroacetic acid  (cytosol)
   Genes: NZ_AP017367_1_1610147_1608759 or NZ_AP017367_1_2937653_2939086 or NZ_AP017367_1_3377048_3378463 or NZ_AP017367_1_3406301_3404772 or NZ_AP017367_1_834829_833447

43. 3-Methylbutanol:NAD(P) oxidoreductase, EC 1.1.1.1
   NAD + Isoamyl alcohol <-> H+ + NADH + 3-Methylbutanal  (cytosol)
   Genes: NZ_AP017367_1_4647411_4644808

44. Aldehyde:NAD+ oxidoreductase, EC 1.2.1.3, 1.1.1.70
   H2O + NAD + Perillaldehyde <-> 2 H+ + NADH + Perillic acid  (cytosol)
   Genes: NZ_AP017367_1_1610147_1608759 or NZ_AP017367_1_2937653_2939086 or NZ_AP017367_1_3377048_3378463 or NZ_AP017367_1_3406301_3404772 or NZ_AP017367_1_834829_833447

45. 1-hydroxymethylnaphthalene:NAD+ oxidoreductase, EC 1.1.1.1
   NAD + 1-Naphthalenemethanol <-> H+ + NADH + 1-Naphthaldehyde  (cytosol)
   Genes: NZ_AP017367_1_4647411_4644808

46. (2-naphthyl)methanol:NAD+ oxidoreductase, EC 1.1.1.1
   NAD + (2-Naphthyl)methanol <-> H+ + NADH + 2-Naphthaldehyde  (cytosol)
   Genes: NZ_AP017367_1_4647411_4644808

47. Trichloroethanol:NAD+ oxidoreductase, EC 1.1.1.1
   H+ + NADH + Chloral hydrate -> H2O + NAD + Trichloroethanol  (cytosol)
   Genes: NZ_AP017367_1_4647411_4644808

48. 1-octanal dehydrogenase (NAD+), EC 1.2.1.3, 1.1.1.70
   H2O + NAD + octanal <-> 2 H+ + NADH + octanoate  (cytosol)
   Genes: NZ_AP017367_1_1610147_1608759 or NZ_AP017367_1_2937653_2939086 or NZ_AP017367_1_3377048_3378463 or NZ_AP017367_1_3406301_3404772 or NZ_AP017367_1_834829_833447

49. fatty aldehyde dehydrogenase, EC 1.2.1.3, 1.1.1.70
   H2O + NAD + 1-Octanal <-> 2 H+ + NADH + octanoate  (cytosol)
   Genes: NZ_AP017367_1_1610147_1608759 or NZ_AP017367_1_2937653_2939086 or NZ_AP017367_1_3377048_3378463 or NZ_AP017367_1_3406301_3404772 or NZ_AP017367_1_834829_833447

50. alcophosphamide:NAD+ oxidoreductase, EC 1.1.1.1
   H+ + NADH + Aldophosphamide <-> NAD + Alcophosphamide  (cytosol)
   Genes: NZ_AP017367_1_4647411_4644808

51. 2-phenyl-1,3-propanediol monocarbamate:NAD+ oxidoreductase, EC 1.1.1.1
   NAD + 2-Phenyl-1,3-propanediol monocarbamate <-> H+ + NADH + 3-Carbamoyl-2-phenylpropionaldehyde  (cytosol)
   Genes: NZ_AP017367_1_4647411_4644808

52. 4-hydroxy-5-phenyltetrahydro-1,3-oxazin-2-one:NAD+ oxidoreductase, EC 1.1.1.1
   NAD + 4-Hydroxy-5-phenyltetrahydro-1,3-oxazin-2-one <-> H+ + NADH + 5-Phenyl-1,3-oxazinane-2,4-dione  (cytosol)
   Genes: NZ_AP017367_1_4647411_4644808

53. didemethylcitalopram:oxygen oxidoreductase(deaminating)(flavin-containing), EC 1.4.3.21, 1.4.3.4, 1.4.3.9
   H2O + O2 + Didemethylcitalopram -> NH3 + H2O2 + Citalopram aldehyde  (cytosol)
   Genes: NZ_AP017367_1_2337807_2335879 or NZ_AP017367_1_3913643_3914974

54. Citalopram:oxygen oxidoreductase(deaminating)(flavin-containing), EC 1.4.3.21, 1.4.3.4, 1.4.3.9
   H2O + O2 + Citalopram -> H2O2 + (CH3)2NH + Citalopram aldehyde  (cytosol)
   Genes: NZ_AP017367_1_2337807_2335879 or NZ_AP017367_1_3913643_3914974

55. Demethylcitalopram:oxygen oxidoreductase(deaminating)(flavin-containing), EC 1.4.3.21, 1.4.3.4, 1.4.3.9
   H2O + O2 + Demethylcitalopram -> H2O2 + Methanamine + Citalopram aldehyde  (cytosol)
   Genes: NZ_AP017367_1_2337807_2335879 or NZ_AP017367_1_3913643_3914974

56. trans-3-Chloro-2-propene-1-ol:NAD+ oxidoreductase, EC 1.1.1.1
   NAD + trans-3-Chloro-2-propene-1-ol <-> H+ + NADH + 3-Chloroallyl aldehyde  (cytosol)
   Genes: NZ_AP017367_1_4647411_4644808

57. cis-3-Chloro-2-propene-1-ol:NAD+ oxidoreductase, EC 1.1.1.1
   NAD + cis-3-Chloro-2-propene-1-ol <-> H+ + NADH + cis-3-Chloroallyl aldehyde  (cytosol)
   Genes: NZ_AP017367_1_4647411_4644808

58. 3-Butyn-1-al:NAD+ oxidoreductase, EC 1.2.1.3, 1.1.1.70
   H2O + NAD + 3-Butyn-1-al <-> 2 H+ + NADH + 3-Butynoate  (cytosol)
   Genes: NZ_AP017367_1_1610147_1608759 or NZ_AP017367_1_2937653_2939086 or NZ_AP017367_1_3377048_3378463 or NZ_AP017367_1_3406301_3404772 or NZ_AP017367_1_834829_833447

Genes: NZ_AP017367_1_1610147_1608759, NZ_AP017367_1_2937659_2939098, NZ_AP017367_1_3377048_3378463, NZ_AP017367_1_3406301_3404772, NZ_AP017367_1_834829_833447, NZ_AP017367_1_2937653_2939086, NZ_AP017367_1_3377051_3378466, NZ_AP017367_1_4647411_4644808, NZ_AP017367_1_834844_833453, NZ_AP017367_1_2337807_2335879, NZ_AP017367_1_3913643_3914974, NZ_AP017367_1_1610186_1608744, NZ_AP017367_1_3377036_3378457

Subsystem: noradrenaline and adrenaline degradation